Lysine degradation - Vibrio sp. D3
KEGG pathway vii00310
Organism: Vibrio sp. D3 (Prokaryotes > Bacteria > other Gammaproteobacteria > Vibrio)
Genes are placed on KEGG's reference pathway by orthology. The organism may not use every step.
Only part of this genome's gene assignments is listed here.
Class: Metabolism > Amino acid metabolism

Reactions
(S)-2-Hydroxyglutarate => 2-Oxoglutarate. (S)-2-Hydroxyglutarate + Quinone <=> 2-Oxoglutarate + Hydroquinone (R12217, EC 1.1.5.13). Catalysed by (S)-2-hydroxyglutarate dehydrogenase: lhgO (ACHFJ9_04265).
Crotonoyl-CoA => (S)-3-Hydroxybutanoyl-CoA. (S)-3-Hydroxybutanoyl-CoA <=> Crotonoyl-CoA + H2O (R03026, EC 4.2.1.17). Catalysed by 3-hydroxyacyl-CoA dehydrogenase / enoyl-CoA hydratase / 3-hydroxybutyryl-CoA epimerase: fadJ (ACHFJ9_18435); 3-hydroxyacyl-CoA dehydrogenase / enoyl-CoA hydratase / 3-hydroxybutyryl-CoA epimerase / enoyl-CoA isomerase: fadB (ACHFJ9_08140).
(S)-3-Hydroxybutanoyl-CoA <=> Acetoacetyl-CoA. (S)-3-Hydroxybutanoyl-CoA + NAD+ <=> Acetoacetyl-CoA + NADH + H+ (R01975, EC 1.1.1.35). Catalysed by 3-hydroxyacyl-CoA dehydrogenase / enoyl-CoA hydratase / 3-hydroxybutyryl-CoA epimerase: fadJ; 3-hydroxyacyl-CoA dehydrogenase / enoyl-CoA hydratase / 3-hydroxybutyryl-CoA epimerase / enoyl-CoA isomerase: fadB.
Acetoacetyl-CoA => Acetyl-CoA. 2 Acetyl-CoA <=> CoA + Acetoacetyl-CoA (R00238, EC 2.3.1.9). Catalysed by acetyl-CoA C-acetyltransferase: ACHFJ9_02180.
[Dihydrolipoyllysine-residue succinyltransferase] S-glutaryldihydrolipoyllysine => Glutaryl-CoA. Glutaryl-CoA + Enzyme N6-(dihydrolipoyl)lysine <=> CoA + [Dihydrolipoyllysine-residue succinyltransferase] S-glutaryldihydrolipoyllysine (R02571, EC 2.3.1.61). Catalysed by 2-oxoglutarate dehydrogenase E2 component (dihydrolipoamide succinyltransferase): odhB (ACHFJ9_12295).
